Reactions with no subsystem in Acinetobacter baumannii (strain AB0057) (part 1 of 6)
Subsystem of Path2Models BMID000000141096, a genome-scale metabolic model of Acinetobacter baumannii (strain AB0057). It holds 770 reactions and 589 genes.

- H2O + cystathionine <=> homocysteine zwitterion + NH4(+) + pyruvate in the intracellular. Cystathionine L-homocysteine-lyase (deaminating) (EC 4.4.1.8), encoded by AB57_3533.
- H(+) + 2 L-methionine zwitterion <=> S-methyl-L-methionine zwitterion + homocysteine zwitterion in the intracellular. MNXR2930_i (EC 2.1.1.10), encoded by MetaCyc_GHQY_798_MONOMER or MetaCyc_GHQY_1017_MONOMER.
- H(+) + NH4(+) <=> NH4(+) in the intracellular. MNXR24226_i, no gene assigned.
- H(+) + 2-iminoacetate + H2O <=> NH4(+) + glyoxylate in the intracellular. MNXR62931_i (EC 1.4.3.19), no gene assigned.
- D-threo-isocitrate(3-) <=> succinate(2-) + glyoxylate in the intracellular. MNXR3074_i (EC 4.1.3.1), encoded by MetaCyc_GHQY_1100_MONOMER.
- AH2 + fumarate(2-) <=> succinate(2-) + an oxidized electron acceptor in the intracellular. succinate:acceptor oxidoreductase (EC 1.3.99.1), encoded by AB57_3128 or AB57_3129 or AB57_3130 or AB57_3131 or MetaCyc_GHQY_3111_MONOMER.
- octan-1-ol + an oxidized electron acceptor <=> AH2 + octanal in the intracellular. MNXR62089_i (EC 1.1.99.-), encoded by MetaCyc_GHQY_1020_MONOMER.
- H(+) + NADH(2-) + an oxidized electron acceptor <=> AH2 + NAD(+) in the intracellular. NADH:acceptor oxidoreductase (EC 1.6.99.3, 1.6.99.5), encoded by MetaCyc_GHQY_816_MONOMER or MetaCyc_GHQY_817_MONOMER or MetaCyc_GHQY_818_MONOMER or MetaCyc_GHQY_819_MONOMER or MetaCyc_GHQY_820_MONOMER or MetaCyc_GHQY_821_MONOMER or MetaCyc_GHQY_822_MONOMER or MetaCyc_GHQY_823_MONOMER or MetaCyc_GHQY_824_MONOMER or MetaCyc_GHQY_825_MONOMER or MetaCyc_GHQY_826_MONOMER or MetaCyc_GHQY_827_MONOMER or MetaCyc_GHQY_815_MONOMER or MetaCyc_GHQY_2911_MONOMER.
- 2 H(+) + ascorbate + an oxidized electron acceptor <=> AH2 + Ascorbate radical in the intracellular. MNXR62255_i, no gene assigned.
- H(+) + 2-acetyllactate + an oxidized electron acceptor <=> CO(2) + butane-2,3-dione + AH2 in the intracellular. MNXR63289_i, no gene assigned.
- H2O + a D-amino acid + an oxidized electron acceptor <=> H(+) + NH4(+) + AH2 + a 2-oxocarboxylate in the intracellular. D-amino-acid:(acceptor) oxidoreductase (deaminating) (EC 1.4.99.1), encoded by MetaCyc_GHQY_142_MONOMER or MetaCyc_GHQY_2323_MONOMER.
- 2 H2O + linoleate + an oxidized electron acceptor <=> AH2 + oleate + dioxygen in the intracellular. MNXR58323_i (EC 1.14.19.-, 1.14.19.6), encoded by MetaCyc_GHQY_85_MONOMER or MetaCyc_GHQY_794_MONOMER or MetaCyc_GHQY_2876_MONOMER or MetaCyc_GHQY_3253_MONOMER.
- 2 H(+) + AMP + HSO(3)(-) + an oxidized electron acceptor <=> AH2 + adenosine 5'-phosphosulfate in the intracellular. AMP,sulfite:acceptor oxidoreductase (adenosine-5'-phosphosulfate-forming) (EC 1.8.99.2), encoded by MetaCyc_GHQY_3258_MONOMER.
- 2 H(+) + 3 AH2 + heme b + 3 dioxygen <=> Fe(2+) + 3 H2O + biliverdin(2-) + carbon monoxide + 3 an oxidized electron acceptor in the intracellular. MNXR61977_i (EC 1.14.99.3), encoded by MetaCyc_GHQY_1009_MONOMER.
- 3 H(+) + 5'-deoxyadenosine + formate + L-methionine zwitterion + 4-amino-2-methyl-5-phosphonatomethylpyrimidine(2-) + carbon monoxide <=> S-adenosyl-L-methionine + 5-amino-1-(5-phosphonato-D-ribosyl)imidazol-3-ium in the intracellular. MNXR57577_i (EC 4.1.99.17), encoded by MetaCyc_GHQY_347_MONOMER.
- H(+) + S-adenosyl-L-homocysteine + precorrin-1(8-) <=> S-adenosyl-L-methionine + uroporphyrinogen III(8-) in the intracellular. S-adenosyl-L-methionine:uroporphyrinogen-III C-methyltransferase (EC 2.1.1.107), encoded by MetaCyc_GHQY_3129_MONOMER.
- H(+) + 2 S-adenosyl-L-homocysteine + precorrin-2(7-) <=> 2 S-adenosyl-L-methionine + uroporphyrinogen III(8-) in the intracellular. MNXR5286_i (EC 2.1.1.107), encoded by MetaCyc_GHQY_3129_MONOMER.
- H(+) + S-adenosyl-L-homocysteine + ubiquinol-10 <=> S-adenosyl-L-methionine + 3-demethylubiquinol-10 in the intracellular. MNXR23725_i (EC 2.1.1.64), encoded by MetaCyc_GHQY_80_MONOMER.
- H(+) + S-adenosyl-L-homocysteine + a tRNA containing 5-methyluridine54 <=> S-adenosyl-L-methionine + a tRNA uridine54 in the intracellular. MNXR64212_i (EC 2.1.1.35), encoded by MetaCyc_GHQY_1771_MONOMER.
- H(+) + S-adenosyl-L-homocysteine + ubiquinol-8 <=> S-adenosyl-L-methionine + 3-demethylubiquinol-8 in the intracellular. MNXR1632_i (EC 2.1.1.64), encoded by MetaCyc_GHQY_80_MONOMER.
- H2O + 3-demethylubiquinol-8 + an oxidized electron acceptor <=> 5-methoxy-2-methyl-3-octaprenylhydroquinone + AH2 + dioxygen in the intracellular. MNXR62055_i (EC 1.14.-.-), encoded by MetaCyc_GHQY_1132_MONOMER.
- H(+) + 5-methoxy-2-methyl-3-octaprenylhydroquinone + S-adenosyl-L-homocysteine <=> S-adenosyl-L-methionine + 6-methoxy-2-octaprenylhydroquinone in the intracellular. MNXR36762_i (EC 2.1.1.201), encoded by MetaCyc_GHQY_1906_MONOMER.
- H2O + NADP(+) + 6-methoxy-2-octaprenylhydroquinone <=> H(+) + 2-methoxy-6-(all-trans-octaprenyl)phenol + dioxygen + NADPH in the intracellular. MNXR36761_i (EC 1.14.13.-), encoded by MetaCyc_GHQY_1131_MONOMER.
- 2 H2O + 4 ferricytochrome c <=> 4 a reduced c-type cytochrome + dioxygen in the intracellular. MNXR61914_i (EC 1.9.3.1), no gene assigned.
- (S)-lactate + 2 ferricytochrome c <=> 2 a reduced c-type cytochrome + pyruvate in the intracellular. MNXR61999_i (EC 1.1.2.3), encoded by MetaCyc_GHQY_122_MONOMER.
- 2 a reduced c-type cytochrome + L-glutamine residue <=> an ubiquinol + 2 ferricytochrome c in the intracellular. MNXR61449_i (EC 1.10.2.2), no gene assigned.
- 8 H(+) + 2 H2O + 2 L-glutamine residue <=> 8 H(+) + 2 an ubiquinol + dioxygen in the intracellular. MNXR63907_i (EC 1.10.3.10), encoded by MetaCyc_GHQY_2491_MONOMER or MetaCyc_GHQY_2492_MONOMER or MetaCyc_GHQY_2493_MONOMER or MetaCyc_GHQY_2494_MONOMER.
- H(+) + an ubiquinol + S-adenosyl-L-homocysteine <=> S-adenosyl-L-methionine + a demethylated ubiquinol in the intracellular. MNXR21696_i (EC 2.1.1.64), encoded by MetaCyc_GHQY_80_MONOMER.
- H(+) + ubiquinol-7 + S-adenosyl-L-homocysteine <=> S-adenosyl-L-methionine + 3-demethylubiquinol-7 in the intracellular. MNXR23718_i (EC 2.1.1.64), no gene assigned.
- H(+) + S-adenosyl-L-homocysteine + ubiquinol-9 <=> S-adenosyl-L-methionine + 3-demethylubiquinol-9 in the intracellular. MNXR35271_i (EC 2.1.1.64), no gene assigned.
- H(+) + S-adenosyl-L-homocysteine + ubiquinol-6 <=> S-adenosyl-L-methionine + 3-demethylubiquinol-6 in the intracellular. MNXR13760_i (EC 2.1.1.64), encoded by MetaCyc_GHQY_80_MONOMER.
- H(+) + menaquinone-7 + S-adenosyl-L-homocysteine <=> demethylmenaquinone-7 + S-adenosyl-L-methionine in the intracellular. MNXR23690_i (EC 2.1.1.163), encoded by MetaCyc_GHQY_444_MONOMER.
- H(+) + biotin + 2 5'-deoxyadenosine + 2 L-methionine zwitterion + an unsulfurated sulfur acceptor <=> dethiobiotin(1-) + 2 S-adenosyl-L-methionine + S-sulfanyl-[acceptor] in the intracellular. MNXR49040_i (EC 2.8.1.6), encoded by MetaCyc_GHQY_1754_MONOMER.
- H(+) + S-adenosyl-L-homocysteine + 5'-deoxyadenosine + L-methionine zwitterion + an unsulfurated sulfur acceptor + 2-methylthio-N-6-isopentyl adenosine-37 tRNA <=> 2 S-adenosyl-L-methionine + N-6-isopentyl adenosine-37 tRNA + S-sulfanyl-[acceptor] in the intracellular. MNXR49860_i (EC 2.8.1.-), encoded by MetaCyc_GHQY_3113_MONOMER or MetaCyc_GHQY_3467_MONOMER.
- an L-cysteine desulfurase + S-sulfanyl-[acceptor] <=> an [L-cysteine desulfurase]-S-sulfanyl-L-cysteine + a sulfur acceptor in the intracellular. MNXR49618_i, encoded by MetaCyc_GHQY_1645_MONOMER or MetaCyc_GHQY_1858_MONOMER.
- AMP + an L-cysteine desulfurase + a thiocarboxy-adenylated-[ThiS-Protein] <=> an [L-cysteine desulfurase]-S-sulfanyl-L-cysteine + a carboxy-adenylated-[ThiS sulfur-carrier protein] in the intracellular. MNXR22265_i, no gene assigned.
- L-cysteine zwitterion + an L-cysteine desulfurase <=> L-alanine zwitterion + an [L-cysteine desulfurase]-S-sulfanyl-L-cysteine in the intracellular. MNXR24160_i (EC 2.8.1.7), encoded by MetaCyc_GHQY_1645_MONOMER or MetaCyc_GHQY_1858_MONOMER.
- a carboxy-adenylated small subunit of molybdopterin synthase + an [L-cysteine desulfurase]-S-sulfanyl-L-cysteine <=> a thiocarboxylated small subunit of molybdopterin synthase + AMP + an L-cysteine desulfurase in the intracellular. MNXR22178_i (EC 2.8.1.11), no gene assigned.
- 2 a small subunit of molybdopterin synthase + molybdopterin(3-) <=> 2 a thiocarboxylated small subunit of molybdopterin synthase + precursor Z + H2O in the intracellular. MNXR63500_i (EC 2.8.1.12), no gene assigned.
- diphosphate(3-) + precursor Z <=> GTP in the intracellular. MNXR9544_i (EC 4.1.99.18), encoded by MetaCyc_GHQY_2340_MONOMER.
- H(+) + L-cysteine zwitterion + a sulfur acceptor <=> L-alanine zwitterion + S-sulfanyl-[acceptor] in the intracellular. MNXR62633_i (EC 2.8.1.7), encoded by MetaCyc_GHQY_1645_MONOMER or MetaCyc_GHQY_1858_MONOMER.
- L-cysteine zwitterion + a [ThiI sulfur-carrier protein]-L-cysteine <=> a [ThiI sulfur-carrier protein]-S-sulfanylcysteine + L-alanine zwitterion in the intracellular. MNXR49832_i (EC 2.8.1.7), encoded by MetaCyc_GHQY_1645_MONOMER or MetaCyc_GHQY_1858_MONOMER.
- a ThiI sulfur-carrier protein + AMP + a thiocarboxy-adenylated-[ThiS-Protein] <=> a [ThiI sulfur-carrier protein]-S-sulfanylcysteine + a carboxy-adenylated-[ThiS sulfur-carrier protein] in the intracellular. MNXR24016_i, no gene assigned.
- diphosphate(3-) + a carboxy-adenylated-[ThiS sulfur-carrier protein] <=> a ThiS sulfur-carrier protein + ATP in the intracellular. MNXR24017_i (EC 2.7.7.73), no gene assigned.
- 2-iminoacetate + 1-deoxy-D-xylulose 5-phosphate(2-) + a thiocarboxy-adenylated-[ThiS-Protein] <=> a ThiS sulfur-carrier protein + 2 H2O + (R,Z)- 2-(2-carboxy-4-methylthiazol-5(2H)-ylidene)ethyl phosphate in the intracellular. MNXR24802_i (EC 2.8.1.10), encoded by MetaCyc_GHQY_2613_MONOMER.
- 2 H(+) + 2-Methyl-4-amino-5-hydroxymethylpyrimidine diphosphate + (R,Z)- 2-(2-carboxy-4-methylthiazol-5(2H)-ylidene)ethyl phosphate <=> diphosphate(3-) + CO(2) + thiamine(1+) monophosphate(2-) in the intracellular. MNXR62641_i (EC 2.5.1.3), encoded by MetaCyc_GHQY_2885_MONOMER.
- CoA + pyruvate + NAD(+) <=> NADH(2-) + CO(2) + acetyl-CoA(4-) in the intracellular. pyruvate:NAD+ 2-oxidoreductase (CoA-acetylating) (EC 1.2.1.-, 1.2.1.51, 1.2.4.1, 1.8.1.4, 2.3.1.12), encoded by AB57_1928 or AB57_1929 or AB57_1930 or AB57_1931 or AB57_3124 or AB57_3436 or AB57_3776 or AB57_3777 or MetaCyc_GHQY_3108_MONOMER or MetaCyc_GHQY_3767_MONOMER.
- acetyl-CoA(4-) + Carboxybiotin-carboxyl-carrier protein <=> malonyl-CoA(5-) + Holo-[carboxylase] in the intracellular. Acetyl-CoA:carbon-dioxide ligase (ADP-forming) (EC 6.4.1.2), encoded by AB57_0711 or AB57_2359 or AB57_2360 or AB57_3372 or AB57_1456.
- ATP + bicarbonate + Holo-[carboxylase] <=> Carboxybiotin-carboxyl-carrier protein + ADP + phosphate in the intracellular. biotin-carboxyl-carrier-protein:carbon-dioxide ligase (ADP-forming) (EC 6.3.4.14), encoded by AB57_1456 or AB57_2360 or AB57_0711 or AB57_2359 or AB57_3372.
- CoA + 3-oxo-fatty acyl-CoA(4-) <=> acetyl-CoA(4-) + a 2,3,4-saturated fatty acyl CoA in the intracellular. MNXR61995_i (EC 2.3.1.16), encoded by MetaCyc_GHQY_1536_MONOMER or MetaCyc_GHQY_2181_MONOMER or MetaCyc_GHQY_2221_MONOMER or MetaCyc_GHQY_398_MONOMER or MetaCyc_GHQY_2374_MONOMER.
- diphosphate(3-) + AMP + a 2,3,4-saturated fatty acyl CoA <=> CoA + ATP + a 2,3,4-saturated fatty acid in the intracellular. MNXR61858_i (EC 6.2.1.3), encoded by MetaCyc_GHQY_158_MONOMER or MetaCyc_GHQY_491_MONOMER or MetaCyc_GHQY_705_MONOMER or MetaCyc_GHQY_1612_MONOMER or MetaCyc_GHQY_2469_MONOMER or MetaCyc_GHQY_241_MONOMER.
- H2O + a 2,3,4-saturated fatty acyl CoA <=> H(+) + CoA + a 2,3,4-saturated fatty acid in the intracellular. MNXR64197_i (EC 3.1.2.2), no gene assigned.
- H2O + fatty aldehyde + NAD(+) <=> 2 H(+) + NADH(2-) + a 2,3,4-saturated fatty acid in the intracellular. MNXR64144_i (EC 1.2.1.-), no gene assigned.
- H2O + prop-2-ynal + NAD(+) <=> 2 H(+) + NADH(2-) + propynoate in the intracellular. 2-Propyn-1-al:NAD+ oxidoreductase (EC 1.2.1.3), encoded by AB57_1557 or AB57_2434.
- CoA + 2-oxoglutarate + NAD(+) <=> NADH(2-) + CO(2) + succinyl-CoA(5-) in the intracellular. 2-Oxoglutarate dehydrogenase complex (EC 1.2.1.52, 1.2.4.2, 1.8.1.4, 2.3.1.61), encoded by AB57_1931 or AB57_3124 or AB57_3125 or AB57_3126 or AB57_3436.
- 2 H(+) + 2-oxoglutarate + Enzyme N6-(lipoyl)lysine <=> CO(2) + [Dihydrolipoyllysine-residue succinyltransferase] S-succinyldihydrolipoyllysine in the intracellular. 2-oxoglutarate:[dihydrolipoyllysine-residue succinyltransferase]-lipoyllysine 2-oxidoreductase (decarboxylating, acceptor-succinylating) (EC 1.2.4.2), encoded by AB57_1931 or AB57_3124 or AB57_3125 or AB57_3126 or AB57_3436.
- NAD(+) + (2R,3S)-3-isopropylmalate(2-) <=> NADH(2-) + CO(2) + 4-methyl-2-oxopentanoate in the intracellular. RXN-13158.c (EC 1.1.1.85), encoded by AB57_0497 or MetaCyc_GHQY_510_MONOMER.
- H(+) + 4-methyl-2-oxopentanoate + an [apo BCAA dehydrogenase E2 protein] N6-lipoyl-L-lysine <=> a [apo BCAA dehydrogenase E2 protein] N6-S-[3-methylbutanoyl]dihydrolipoyl-L-lysine + CO(2) in the intracellular. MNXR61998_i (EC 1.2.4.4), no gene assigned.
- a [apo BCAA dehydrogenase E2 protein] N6-S-[3-methylbutanoyl]dihydrolipoyl-L-lysine + CoA <=> an [apo BCAA dehydrogenase E2 protein] N6-dihydrolipoyl-L-lysine + isovaleryl-CoA in the intracellular. MNXR61993_i (EC 2.3.1.168), no gene assigned.
- isobutyryl-CoA + an [apo BCAA dehydrogenase E2 protein] N6-dihydrolipoyl-L-lysine <=> an [apo BCAA dehydrogenase E2 protein] N6-S-[2-methylpropanoyl]dihydrolipoyl-L-lysine + CoA in the intracellular. MNXR19382_i (EC 2.3.1.168), no gene assigned.
- H(+) + 3-methyl-2-oxobutanoate + an [apo BCAA dehydrogenase E2 protein] N6-lipoyl-L-lysine <=> an [apo BCAA dehydrogenase E2 protein] N6-S-[2-methylpropanoyl]dihydrolipoyl-L-lysine + CO(2) in the intracellular. MNXR61463_i (EC 1.2.4.4), no gene assigned.
- D-threo-isocitrate(3-) + NADP(+) <=> CO(2) + 2-oxoglutarate + NADPH in the intracellular. MNXR3069_i (EC 1.1.1.42), encoded by MetaCyc_GHQY_2906_MONOMER or MetaCyc_GHQY_2908_MONOMER.
- 2 H(+) + a [2-oxoglutarate dehydrogenase E2 protein] N6-lipoyl-L-lysine + 2-oxoglutarate <=> a [2-oxoglutarate dehydrogenase E2 protein] N6-S-succinyldihydrolipoyl-L-lysine + CO(2) in the intracellular. MNXR19607_i (EC 1.2.4.2), encoded by MetaCyc_GHQY_3110_MONOMER.
- H(+) + a [2-oxoglutarate dehydrogenase E2 protein] N6-dihydrolipoyl-L-lysine + succinyl-CoA <=> CoA + a [2-oxoglutarate dehydrogenase E2 protein] N6-S-succinyldihydrolipoyl-L-lysine in the intracellular. MNXR63852_i (EC 2.3.1.61), encoded by MetaCyc_GHQY_3109_MONOMER.
- H(+) + pyruvate + a [pyruvate dehydrogenase E2 protein] N6-lipoyl-L-lysine <=> CO(2) + a [pyruvate dehydrogenase E2 protein] N6-S-acetyldihydrolipoyl-L-lysine in the intracellular. MNXR24112_i (EC 1.2.4.1), encoded by MetaCyc_GHQY_1927_MONOMER or MetaCyc_GHQY_3767_MONOMER.
- CoA + a [pyruvate dehydrogenase E2 protein] N6-S-acetyldihydrolipoyl-L-lysine <=> a [pyruvate dehydrogenase E2 protein] N6-dihydrolipoyl-L-lysine + acetyl-CoA(4-) in the intracellular. MNXR24111_i (EC 2.3.1.12), encoded by MetaCyc_GHQY_1929_MONOMER or MetaCyc_GHQY_3766_MONOMER.
- H(+) + NADH(2-) + a [pyruvate dehydrogenase E2 protein] N6-lipoyl-L-lysine <=> a [pyruvate dehydrogenase E2 protein] N6-dihydrolipoyl-L-lysine + NAD(+) in the intracellular. MNXR24110_i (EC 1.8.1.4), encoded by MetaCyc_GHQY_1930_MONOMER or MetaCyc_GHQY_3108_MONOMER.
- H2O + NAD(+) + 3-dimethylsulfoniopropionaldehyde <=> 2 H(+) + NADH(2-) + S,S-dimethyl-beta-propiothetin in the intracellular. MNXR24001_i (EC 1.2.1.3), encoded by MetaCyc_GHQY_1566_MONOMER or MetaCyc_GHQY_2831_MONOMER.
- H(+) + NADH(2-) + 3-oxohexanoyl-CoA <=> (S)-3-hydroxyhexanoyl-CoA + NAD(+) in the intracellular. MNXR62629_i (EC 1.1.1.35), encoded by MetaCyc_GHQY_1447_MONOMER or MetaCyc_GHQY_1535_MONOMER or MetaCyc_GHQY_3341_MONOMER or MetaCyc_GHQY_2471_MONOMER.
- H(+) + NADH(2-) + 4-hydroxybenzoyl-acetyl-CoA <=> 3-(4-hydroxyphenyl)-3-hydroxy-propionyl-CoA + NAD(+) in the intracellular. MNXR21331_i (EC 1.1.1.35), encoded by MetaCyc_GHQY_1447_MONOMER or MetaCyc_GHQY_1535_MONOMER or MetaCyc_GHQY_3341_MONOMER or MetaCyc_GHQY_2471_MONOMER.
- H2O + 4-coumaroyl-CoA <=> 3-(4-hydroxyphenyl)-3-hydroxy-propionyl-CoA in the intracellular. MNXR21330_i (EC 4.2.1.17), encoded by MetaCyc_GHQY_153_MONOMER or MetaCyc_GHQY_688_MONOMER or MetaCyc_GHQY_1035_MONOMER or MetaCyc_GHQY_1527_MONOMER or MetaCyc_GHQY_1815_MONOMER or MetaCyc_GHQY_2975_MONOMER or MetaCyc_GHQY_3443_MONOMER or MetaCyc_GHQY_152_MONOMER or MetaCyc_GHQY_399_MONOMER or MetaCyc_GHQY_1533_MONOMER or MetaCyc_GHQY_1534_MONOMER or MetaCyc_GHQY_1594_MONOMER.
- CoA + 3-methyl-2-oxobutanoate + NAD(+) <=> NADH(2-) + CO(2) + isobutyryl-CoA in the intracellular. 3-methyl-2-oxobutanoate:NAD+ oxidoreductase (CoA-mehtylpropanoylating) (EC 1.2.1.25), encoded by MetaCyc_GHQY_1928_MONOMER.
- H(+) + formate <=> CO(2) + H2 in the intracellular. R09094, encoded by MetaCyc_GHQY_2343_MONOMER.
- 2 H(+) + 2-Methyl-4-amino-5-hydroxymethylpyrimidine diphosphate + 2-(2-carboxy-4-methylthiazol-5-yl)ethyl phosphate <=> diphosphate(3-) + CO(2) + thiamine(1+) monophosphate(2-) in the intracellular. MNXR62640_i (EC 2.5.1.3), encoded by MetaCyc_GHQY_2885_MONOMER.
- 2-Hydroxymuconate semialdehyde + CO(2) <=> H(+) + H(+) + 2-hydroxy-5-carboxymuconate-6-semialdehyde in the intracellular. MNXR62231_i, no gene assigned.
- H(+) + 2-hydroxy-5-carboxymuconate-6-semialdehyde <=> 3,4-dihydroxybenzoate + dioxygen in the intracellular. MNXR21085_i, no gene assigned.
- 2 H(+) + dioxygen + L-tryptophan zwitterion <=> N-formylkynurenine in the intracellular. MNXR37809_i (EC 1.13.11.11, 1.13.11.52), no gene assigned.
- H2O + N-formylkynurenine <=> 3 H(+) + L-kynurenine zwitterion + formate in the intracellular. MNXR37029_i (EC 3.5.1.9), encoded by MetaCyc_GHQY_3813_MONOMER.
- H2O + formyl-L-methionyl peptide <=> H(+) + formate + methionyl peptide in the intracellular. Formyl-L-methionyl peptide amidohydrolase (EC 3.5.1.88), encoded by MetaCyc_GHQY_210_MONOMER or MetaCyc_GHQY_1054_MONOMER.
- 2 H(+) + H2O + dioxygen + 4-Imidazolone-5-propanoate <=> NH4(+) + formate + 4-oxoglutaramate in the intracellular. MNXR63351_i, no gene assigned.
- H(+) + N(2)-formyl-N(1)-(5-phospho-D-ribosyl)glycinamide(2-) + ADP + phosphate <=> ATP + formate + N(1)-(5-phospho-D-ribosyl)glycinamide(1-) in the intracellular. glycinamide ribonucleotide transformylase (EC 2.1.2.-), encoded by MetaCyc_GHQY_1710_MONOMER.
- H2O + GTP <=> H(+) + formate + 7,8-dihydroneopterin 3'-triphosphate(4-) in the intracellular. GTP 7,8-8,9-dihydrolase (EC 3.5.4.16), encoded by MetaCyc_GHQY_2786_MONOMER.
- H2O + formyl-isoglutamine <=> formate + L-isoglutamine in the intracellular. MNXR22864_i, no gene assigned.
- H2O + monocarboxylic acid amide <=> H(+) + NH4(+) + fatty acid anion in the intracellular. Monocarboxylic acid amide amidohydrolase (EC 3.5.1.4), encoded by MetaCyc_GHQY_3747_MONOMER.
- H2O + aldehyde + NADP(+) <=> 2 H(+) + NADPH + fatty acid anion in the intracellular. aldehyde:NADP+ oxidoreductase (EC 1.2.1.4, 1.2.1.5), encoded by MetaCyc_GHQY_603_MONOMER or MetaCyc_GHQY_1205_MONOMER or MetaCyc_GHQY_1527_MONOMER or MetaCyc_GHQY_2424_MONOMER or MetaCyc_GHQY_1197_MONOMER or MetaCyc_GHQY_1524_MONOMER or MetaCyc_GHQY_2121_MONOMER or MetaCyc_GHQY_2169_MONOMER.
- H2O + fatty aldehyde + NAD(+) <=> H(+) + NADH(2-) + fatty acid anion in the intracellular. MNXR63220_i (EC 1.2.1.3), encoded by MetaCyc_GHQY_1566_MONOMER or MetaCyc_GHQY_2831_MONOMER.
- H2O + 1,2-diacyl-sn-glycerol <=> H(+) + 2-acylglycerol + fatty acid anion in the intracellular. 1,2-Diacyl-sn-glycerol acylhydrolase (EC 3.1.1.-, 3.1.1.3), no gene assigned.
- 2-acylglycerol <=> a monoacylglycerol in the intracellular. MNXR63184_i, no gene assigned.
- H2O + acyl-CoA <=> H(+) + CoA + fatty acid anion in the intracellular. Acyl-CoA hydrolase (EC 3.1.2.18, 3.1.2.19, 3.1.2.20), encoded by MetaCyc_GHQY_404_MONOMER or MetaCyc_GHQY_1078_MONOMER or MetaCyc_GHQY_3534_MONOMER.
- H2O + D-glyceraldehyde 3-phosphate + NAD(+) <=> 2 H(+) + NADH(2-) + 3-phospho-D-glycerate in the intracellular. MNXR22555_i (EC 1.2.1.3), encoded by MetaCyc_GHQY_1566_MONOMER or MetaCyc_GHQY_2831_MONOMER.
- H(+) + NADH(2-) + 3-[(3aS,4S,5R,7aS)-5-hydroxy-7a-methyl-1-oxo-octahydro-1H-inden-4-yl]-3-oxopropanoyl-CoA <=> NAD(+) + 3-[(3aS,4S,5R,7aS)-5-hydroxy-7a-methyl-1-oxo-octahydro-1H-inden-4-yl]-3-hydroxypropanoyl-CoA in the intracellular. MNXR22345_i (EC 1.1.1.35), encoded by MetaCyc_GHQY_1447_MONOMER or MetaCyc_GHQY_1535_MONOMER or MetaCyc_GHQY_3341_MONOMER or MetaCyc_GHQY_2471_MONOMER.
- H2O + (2E)-3-[(3aS,4S,5R,7aS)-5-hydroxy-7a-methyl-1-oxo-octahydro-1H-inden-4-yl]prop-2-enoyl-CoA <=> 3-[(3aS,4S,5R,7aS)-5-hydroxy-7a-methyl-1-oxo-octahydro-1H-inden-4-yl]-3-hydroxypropanoyl-CoA in the intracellular. MNXR22344_i (EC 4.2.1.-), no gene assigned.
- DNA + NAD(+) + (deoxynucleotides)(m) <=> AMP + beta-nicotinamide D-ribonucleotide + (deoxynucleotides)(m) in the intracellular. MNXR61938_i (EC 6.5.1.2), encoded by MetaCyc_GHQY_866_MONOMER.
- H(+) + NADH(2-) + (5-hydroxyindol-3-yl)acetaldehyde <=> NAD(+) + 5-hydroxytryptophol in the intracellular. MNXR21032_i (EC 1.1.1.1), encoded by MetaCyc_GHQY_530_MONOMER or MetaCyc_GHQY_3124_MONOMER or MetaCyc_GHQY_3732_MONOMER.
- H(+) + NADH(2-) + acetoacetyl-CoA <=> (S)-3-hydroxybutanoyl-CoA(4-) + NAD(+) in the intracellular. MNXR62429_i (EC 1.1.1.35), encoded by MetaCyc_GHQY_1447_MONOMER or MetaCyc_GHQY_1535_MONOMER or MetaCyc_GHQY_3341_MONOMER or MetaCyc_GHQY_2471_MONOMER.
- H(+) + NADPH + acetoacetyl-CoA <=> (S)-3-hydroxybutanoyl-CoA(4-) + NADP(+) in the intracellular. MNXR61626_i (EC 1.1.1.157), encoded by MetaCyc_GHQY_1592_MONOMER.
- H(+) + NADP(+) + a trans-3-enoyl-CoA <=> a 2-trans-4-cis-dienoyl-CoA + NADPH in the intracellular. MNXR22954_i (EC 1.3.1.34), encoded by MetaCyc_GHQY_1164_MONOMER.
- H(+) + NADPH + a 3-oxo-docosapentaenoyl [acp] <=> NADP(+) + 3R-hydroxy-docosapentaenoyl [acp] in the intracellular. MNXR62742_i (EC 1.1.1.100), encoded by MetaCyc_GHQY_884_MONOMER or MetaCyc_GHQY_1061_MONOMER or MetaCyc_GHQY_1593_MONOMER or MetaCyc_GHQY_1649_MONOMER.
- H(+) + mercury(0) + NADP(+) <=> Hg(2+) + NADPH in the intracellular. Hg:NADP+ oxidoreductase (EC 1.16.1.1), encoded by MetaCyc_GHQY_278_MONOMER.
- H(+) + phenylmercury acetate <=> Hg(2+) + benzene + acetate in the intracellular. MNXR20754_i (EC 4.99.1.2), no gene assigned.
- H(+) + thioredoxin + trioxidosulfanidosulfate(1-) + O-acetyl-L-serine zwitterion <=> thioredoxin disulfide + acetate + L-cysteine zwitterion + HSO(3)(-) in the intracellular. O3-acetyl-L-serine:thiosulfate 2-amino-2-carboxyethyltransferase (reducing, L-cysteine-forming) (EC 2.5.1.47, 2.5.1.49, 4.2.99.8), encoded by AB57_0213 or AB57_0680 or AB57_3673.
- citrate <=> acetate + oxaloacetate in the intracellular. citrate oxaloacetate-lyase (forming acetate from the pro-S carboxymethyl group of citrate) (EC 4.1.3.6), encoded by AB57_3132.
- H(+) + acetate + L-methionine zwitterion <=> methanethiol + O-acetyl-L-homoserine zwitterion in the intracellular. O-acetyl-L-homoserine:methanethiol 3-amino-3-carboxypropyltransferase (EC 2.5.1.49, 4.2.99.10), encoded by MetaCyc_GHQY_3665_MONOMER.
- 1-methylthio-xylulose 5-phosphate: C6H11O7PS + 2 H(+) <=> 1-deoxy-D-xylulose 5-phosphate(2-) + methanethiol in the intracellular. RXN-14007, no gene assigned.
- 4-methyl-5-(2-phosphonatooxyethyl)thiazole(2-) <=> C15815 + 1-deoxy-D-xylulose 5-phosphate(2-) + L-tyrosine zwitterion in the intracellular. R07464, encoded by AB57_2623.
- 2-iminoacetate + C15815 + L-tyrosine zwitterion <=> 4-methyl-5-(2-phosphonatooxyethyl)thiazole(2-) in the intracellular. R07465, encoded by AB57_2623.
- 5,6,7,8-tetrahydrobiopterin + dioxygen + L-phenylalanine <=> 4a-hydroxytetrahydrobiopterin + L-tyrosine zwitterion in the intracellular. L-phenylalanine,tetrahydrobiopterin:oxygen oxidoreductase(4-hydroxylating) (EC 1.14.16.1), no gene assigned.
- 4a-hydroxytetrahydrobiopterin <=> H2O + 7,8-dihydrobiopterin in the intracellular. MNXR37718_i (EC 4.2.1.96), no gene assigned.
- 5,6,7,8-tetrahydrobiopterin + NAD(+) <=> H(+) + NADH(2-) + 7,8-dihydrobiopterin in the intracellular. MNXR37719_i (EC 1.5.1.-), encoded by MetaCyc_GHQY_2433_MONOMER.
- H(+) + NADH(2-) + lipoamide <=> (R)-dihydrolipoamide + NAD(+) in the intracellular. Dihydrolipoamide:NAD+ oxidoreductase (EC 1.8.1.4), encoded by MetaCyc_GHQY_3418_MONOMER or MetaCyc_GHQY_1930_MONOMER or MetaCyc_GHQY_3108_MONOMER.
- (R)-dihydrolipoamide + acetyl-CoA(4-) <=> CoA + S-acetyldihydrolipoamide in the intracellular. MNXR55828_i (EC 2.3.1.12), encoded by MetaCyc_GHQY_1929_MONOMER or MetaCyc_GHQY_3766_MONOMER.
- H(+) + NADH(2-) + an [apo BCAA dehydrogenase E2 protein] N6-lipoyl-L-lysine <=> an [apo BCAA dehydrogenase E2 protein] N6-dihydrolipoyl-L-lysine + NAD(+) in the intracellular. MNXR22918_i (EC 1.8.1.4), encoded by MetaCyc_GHQY_1930_MONOMER or MetaCyc_GHQY_3108_MONOMER.
- 2-methylbutanoyl-CoA + an [apo BCAA dehydrogenase E2 protein] N6-dihydrolipoyl-L-lysine <=> [lipoamide acyltransferase] N6-S-[2-methylbutanoyl]dihydrolipoyl-L-lysine + CoA in the intracellular. MNXR37192_i (EC 2.3.1.168), no gene assigned.
- (S)-3-methyl-2-oxovalerate + an [apo BCAA dehydrogenase E2 protein] N6-lipoyl-L-lysine <=> [lipoamide acyltransferase] N6-S-[2-methylbutanoyl]dihydrolipoyl-L-lysine + CO(2) in the intracellular. MNXR20554_i (EC 1.2.4.4), no gene assigned.
- CO(2) + reduced ferredoxin + indol-3-ylacetyl-CoA(4-) <=> CoA + oxidized ferredoxin + 3-(indol-3-yl)pyruvate in the intracellular. 3-(indol-3-yl)pyruvate:ferredoxin oxidoreductase (decarboxylating,CoA-indole-acetylating) (EC 1.2.7.8), encoded by MetaCyc_GHQY_1604_MONOMER.
- CO(2) + 2 reduced ferredoxin + succinyl-CoA <=> CoA + 2 oxidized ferredoxin + 2-oxoglutarate in the intracellular. MNXR61480_i (EC 1.2.7.3), no gene assigned.
- CoA + 2-oxoglutarate + NAD(+) <=> NADH(2-) + CO(2) + succinyl-CoA in the intracellular. MNXR61625_i, encoded by MetaCyc_GHQY_3108_MONOMER.
- acetate + succinyl-CoA <=> acetyl-CoA(4-) + succinate(2-) in the intracellular. MNXR63622_i, encoded by MetaCyc_GHQY_3671_MONOMER.
- H(+) + ADP + phosphate + malonyl-CoA <=> acetyl-CoA(4-) + ATP + bicarbonate in the intracellular. MNXR61852_i (EC 6.4.1.2), encoded by MetaCyc_GHQY_2351_MONOMER or MetaCyc_GHQY_721_MONOMER or MetaCyc_GHQY_2352_MONOMER or MetaCyc_GHQY_3355_MONOMER.
- H(+) + NADH(2-) + bicarbonate + propanoyl-CoA <=> CoA + H2O + 2-methyl-3-oxopropanoate + NAD(+) in the intracellular. MNXR61460_i (EC 1.2.1.27), encoded by MetaCyc_GHQY_148_MONOMER or MetaCyc_GHQY_2579_MONOMER.
- H(+) + NADH(2-) + 3,22-dioxochol-4-en-24-oyl-CoA <=> NAD(+) + 22-hydroxy-3-oxochol-4-en-24-oyl-CoA in the intracellular. MNXR22324_i (EC 1.1.1.35), encoded by MetaCyc_GHQY_1447_MONOMER or MetaCyc_GHQY_1535_MONOMER or MetaCyc_GHQY_3341_MONOMER or MetaCyc_GHQY_2471_MONOMER.
- H(+) + NADH(2-) + a [2-oxoglutarate dehydrogenase E2 protein] N6-lipoyl-L-lysine <=> a [2-oxoglutarate dehydrogenase E2 protein] N6-dihydrolipoyl-L-lysine + NAD(+) in the intracellular. MNXR22917_i (EC 1.8.1.4), encoded by MetaCyc_GHQY_1930_MONOMER or MetaCyc_GHQY_3108_MONOMER.